2-Oxopent-4-enoate Metabolism (SMP0462811)

Organism: Stenotrophomonas maltophilia R551-3
Category: Metabolite Pathway / Metabolic
Propagated by homology from SMP0001904

Description:
The pathway starts with trans-cinnamate interacting with a hydrogen ion, an oxygen molecule, and a NADH through a cinnamate dioxygenase resulting in a NAD and a cis-3-(3-Carboxyethenyl)-3,5-cyclohexadiene-1,2-diol which then interact together through a 2,3-dihydroxy-2,3-dihydrophenylpropionate dehydrogenase resulting in the release of a hydrogen ion, an NADH molecule and a 2,3 dihydroxy-trans-cinnamate. The second way by which the 2,3 dihydroxy-trans-cinnamate is acquired is through a 3-hydroxy-trans-cinnamate interacting with a hydrogen ion, a NADH and an oxygen molecule through a 3-(3-hydroxyphenyl)propionate 2-hydroxylase resulting in the release of a NAD molecule, a water molecule and a 2,3-dihydroxy-trans-cinnamate. The compound 2,3 dihydroxy-trans-cinnamate then interacts with an oxygen molecule through a 2,3-dihydroxyphenylpropionate 1,2-dioxygenase resulting in a hydrogen ion and a 2-hydroxy-6-oxonona-2,4,7-triene-1,9-dioate. The latter compound then interacts with a water molecule through a 2-hydroxy-6-oxononatrienedioate hydrolase resulting in a release of a hydrogen ion, a fumarate molecule and (2Z)-2-hydroxypenta-2,4-dienoate. The latter compound reacts spontaneously to isomerize into a 2-oxopent-4-enoate. This compound is then hydrated through a 2-oxopent-4-enoate hydratase resulting in a 4-hydroxy-2-oxopentanoate. This compound then interacts with a 4-hydroxy-2-ketovalerate aldolase resulting in the release of a pyruvate, and an acetaldehyde. The acetaldehyde then interacts with a coenzyme A and a NAD molecule through a acetaldehyde dehydrogenase resulting in a hydrogen ion, a NADH and an acetyl-coa which can be incorporated into the TCA cycle